# Cardiolipin Biosynthesis CL(14:1(11Z)/16:0/20:1(13Z)/20:1(11Z)) (SMP0009196, PW010054)

Organism: Saccharomyces cerevisiae
Category: Metabolic

## Summary
The biosynthesis of cardiolipin (CL) begins in the endoplasmic reticulum. Glycerone phosphate interacts with an NADPH resulting in the release of NADP and glycerol 3-phosphate. Glycerol 3-phosphate reacts with glycerol-3-phosphate O-acyltransferase resulting in the release of 1-acyl-sn-glycerol 3-phosphate (lysophosphatidic acid or LysoPA). The resulting compound reacts with an acyl-CoA via lysophosphatidate acyltransferase, resulting in the release of a phosphatidic acid (PA or 1,2-diacyl-sn-glycerol 3-phosphate). Phosphatidic acid is transported to the mitochondrial outer membrane. Once in, it gets transported into the mitochondrial inner membrane. The phosphatidic acid reacts with cytidine triphosphate through a phosphatidate cytidyltransferase resulting in the release of a CDP-diacylglycerol (CDP-DG). The resulting compound reacts with a glycerol 3-phosphate through a CDP-diacylglycerol-glycerol-3-phosphate 3-phosphatidyltransferase resulting in the release of cytidine monophosphate and phosphatidylglycerophosphate (PGP). PGP reacts with phosphatidylglycerophosphatase GEP4 resulting in the release of phosphatidylglycerol (PG). PG reacts with a CDP-DG through a cardiolipin synthase resulting in the release of CL and cytidine monophosphate. Cardiolipin remodelling begins with the removal of an acyl chain to form 1-monolysocardiolipin (1-MLCL) via the lipase Cld1p. This is followed by the enzyme Taz1p transferring an acyl chain from a phospholipid (e.g. phosphatidylcholine) to reform cardiolipin.

## Reactions
1. Hydrogen Ion + Glycerone phosphate + NADPH => NADP + Glycerol 3-phosphate
2. (2E)-Hexadecenoyl-CoA + Glycerol 3-phosphate => Coenzyme A + 1-palmitoylglycerol 3-phosphate; enzyme: Glycerol-3-phosphate O-acyltransferase (GPT2, SCT1)
3. Palmityl-CoA + 1-palmitoylglycerol 3-phosphate => Coenzyme A + PA(14:1(11Z)/16:0); enzyme: oleoyl-CoA: lysophosphatidate acyltransferase (LOA1, ALE1, TGL4, SLC1, TGL5)
4. Transport: PA(14:1(11Z)/16:0) [Mitochondrial Outer Membrane] => PA(14:1(11Z)/16:0) [Inner Membrane]; transporter: Ups1/Mdm35p heterodimer (UPS1, MDM35)
5. Transport: PA(14:1(11Z)/16:0) [Endoplasmic Reticulum] => PA(14:1(11Z)/16:0) [Mitochondrial Outer Membrane]; transporter: ERMES COMPLEX (MMM1, MDM12, MDM10, MDM34)
6. PA(14:1(11Z)/16:0) + Cytidine triphosphate + Hydrogen Ion => CDP-DG(14:1(11Z)/16:0) + Pyrophosphate; enzyme: Phosphatidate cytidylyltransferase (CDS1, TAM41); EC 2.7.7.41
7. CDP-DG(14:1(11Z)/16:0) + Glycerol 3-phosphate => Cytidine monophosphate + PGP(14:1(11Z)/16:0) + Hydrogen Ion; enzyme: CDP-diacylglycerol--glycerol-3-phosphate 3-phosphatidyltransferase (PGS1); EC 2.7.8.5
8. Water + PGP(14:1(11Z)/16:0) => PG(14:1(11Z)/16:0) + Phosphate; enzyme: Phosphatidylglycerophosphatase GEP4, mitochondrial (GEP4); EC 3.1.3.27
9. PG(14:1(11Z)/16:0) + CDP-DG(20:1(13Z)/20:1(11Z)) => Cytidine monophosphate + CL(14:1(11Z)/16:0/20:1(13Z)/20:1(11Z)) + Hydrogen Ion; enzyme: Cardiolipin synthase (CMP-forming) (CRD1); EC 2.7.8.41
10. CL(14:1(11Z)/16:0/20:1(13Z)/20:1(11Z)) => CL(14:1(11Z)/16:0/20:1(13Z)/20:1(11Z)) (the change is not specified)
11. CL(14:1(11Z)/16:0/20:1(13Z)/20:1(11Z)) => 1-MLCL(0:0/16:0/16:0/16:0); enzyme: lipase Cldp1 (CENPK1137D_3078)
12. 1-MLCL(0:0/16:0/16:0/16:0) => 2-MLCL(16:0/16:0/16:0/0:0)
13. 2-MLCL(16:0/16:0/16:0/0:0) => 2-MLCL(16:0/16:0/16:0/0:0) (the change is not specified)
14. 2-MLCL(16:0/16:0/16:0/0:0) => CL(14:1(11Z)/16:0/20:1(13Z)/20:1(11Z)); enzyme: transacylase Taz1p (CENPK1137D_1833)

## Proteins
Glycerol-3-phosphate O-acyltransferase 2 (GPT2, P36148); Glycerol-3-phosphate O-acyltransferase 1 (SCT1, P32784); acyl-CoA:lyso-phospholipid acyltransferase (ALE1, Q08548); Probable 1-acyl-sn-glycerol-3-phosphate acyltransferase (SLC1, P33333); Lipase 4 (TGL4, P36165); Lysophosphatidic acid:oleoyl-CoA acyltransferase 1 (LOA1, Q06508); Lipase 5 (TGL5, Q12043); CDP-diacylglycerol--glycerol-3-phosphate 3-phosphatidyltransferase (PGS1, P25578); Phosphatidate cytidylyltransferase, mitochondrial (TAM41, P53230); Phosphatidylglycerophosphatase GEP4, mitochondrial (GEP4, P38812); Protein UPS1, mitochondrial (UPS1, Q05776); Mitochondrial distribution and morphology protein 34 (MDM34, P53083); Phosphatidate cytidylyltransferase (CDS1, P38221); Mitochondrial distribution and morphology protein 35 (MDM35, O60200); Maintenance of mitochondrial morphology protein 1 (MMM1, P41800); Mitochondrial distribution and morphology protein 10 (MDM10, P18409); Mitochondrial distribution and morphology protein 12 (MDM12, Q92328); Cardiolipin synthase (CMP-forming) (CRD1, Q07560); lipase Cldp1 (CENPK1137D_3078, N1P9W4); transacylase Taz1p (CENPK1137D_1833, N1NWI7)

## Metabolites
(2E)-Hexadecenoyl-CoA; 1-MLCL(0:0/16:0/16:0/16:0); 1-palmitoylglycerol 3-phosphate; 2-MLCL(16:0/16:0/16:0/0:0); CDP-DG(14:1(11Z)/16:0); CDP-DG(20:1(13Z)/20:1(11Z)); CL(14:1(11Z)/16:0/20:1(13Z)/20:1(11Z)); Coenzyme A; Cytidine monophosphate; Cytidine triphosphate; Glycerol 3-phosphate; Glycerone phosphate; Hydrogen Ion; NADP; NADPH; PA(14:1(11Z)/16:0); PG(14:1(11Z)/16:0); PGP(14:1(11Z)/16:0); Palmityl-CoA; Phosphate; Pyrophosphate; Water